AGORA2 Streptococcus salivarius JIM8777: CoA synthesis
Organism: Streptococcus salivarius JIM8777
10 reactions and 9 genes.

1. 2 dehydropantoate formaldehyde lyase 3 methyl 2 oxobutanoate forming
   2-Dehydropantoate ⇌ 3-methyl-2-oxobutanoate + formaldehyde  (cytosol)
   Genes: g.26457.CDS.741

2. acyl-carrier protein synthase, EC 2.7.8.7
   apoprotein + Coenzyme A → acyl carrier protein + proton + adenosine 3,5-bismonophosphate(4-)  (cytosol)
   Genes: g.26457.CDS.1888

3. 2 dehydropantoate 2 reductase, EC 1.1.1.169
   2-Dehydropantoate + proton + Nicotinamide adenine dinucleotide phosphate - reduced ⇌ Nicotinamide adenine dinucleotide phosphate + (R)-Pantoate  (cytosol)
   Genes: g.26457.CDS.1397

4. Pantothenate Kinase, EC 2.7.1.33
   ATP + (R)-Pantothenate → D-4-Phosphopantothenate + ADP + proton  (cytosol)
   Genes: 347253.5.1129_7.peg

5. Phosphopantothenate-Cysteine Ligase, EC 6.3.2.-, 6.3.2.5
   D-4-Phosphopantothenate + ATP + L-cysteine → N-((R)-4-Phosphopantothenoyl)-L-cysteine + AMP + proton + Diphosphate  (cytosol)
   Genes: 347253.5.peg.1134

6. Phosphopantothenoylcysteine Decarboxylase, EC 4.1.1.36
   N-((R)-4-Phosphopantothenoyl)-L-cysteine + proton → Carbon dioxide + Pantetheine 4-phosphate  (cytosol)
   Genes: 347253.5.1135.peg

7. Phosphopantetheine Adenylyltransferase (Ec 2.7.7.3)
   ATP + proton + Pantetheine 4-phosphate → Dephospho-CoA + Diphosphate  (cytosol)
   Genes: 347253.5.1594_15.peg

8. Dephospho Coenzyme A Kinase, EC 2.7.1.24
   ATP + Dephospho-CoA → ADP + Coenzyme A + proton  (cytosol)
   Genes: 347253.5.556_12.peg

9. ATP:Pantothenate 4-Phosphotransferase, EC 2.7.1.33
   ATP + pantetheine ⇌ ADP + proton + Pantetheine 4-phosphate  (cytosol)
   Genes: 347253.5.1129_7.peg

10. (R)-4-Phosphopantothenate:L-Cysteine Ligase Ec:6.3.2.5
   D-4-Phosphopantothenate + CTP + L-cysteine → N-((R)-4-Phosphopantothenoyl)-L-cysteine + CMP + proton + Diphosphate  (cytosol)
   Genes: 347253.5.1134.peg

Genes: g.26457.CDS.741, g.26457.CDS.1888, 347253.5.556_12.peg, g.26457.CDS.1397, 347253.5.1129_7.peg, 347253.5.1135.peg, 347253.5.peg.1134, 347253.5.1594_15.peg, 347253.5.1134.peg